700097 (SBRG/Pseudomonas_putida_GEMs): Amino Acid Metabolism
Organism: an organism or community that the file does not name
10 reactions and 6 genes.
The model file names no subsystems; reactions are grouped by the subsystem or pathway that their identifiers have in BiGG, VMH, KEGG or MetaCyc, so a group may be only a fragment of its pathway.

- L-Aspartate 4-semialdehyde + H+ + Nicotinamide adenine dinucleotide phosphate - reduced + Putrescine → Carboxyspermidine + H2O + Nicotinamide adenine dinucleotide phosphate in the cytosol. carboxyspermidine dehydrogenase (EC 1.5.1.43), encoded by PP_2928.
- Carboxyspermidine + H+ → CO2 + Spermidine in the cytosol. carboxynorspermidine decarboxylase (EC 4.1.1, 4.1.1.96), encoded by PP_2929.
- Citramalate ⇌ Citraconate + H2O in the cytosol. Citramalate dehydratase, encoded by leuC and leuD.
- Citraconate + H2O ⇌ D-erythro-3-Methylmalate in the cytosol. 3-methylmalate hydratase (EC 4.2.1.35), encoded by leuC and leuD.
- Nicotinamide adenine dinucleotide + D-erythro-3-Methylmalate → 2-methyl-3-oxosuccinate + H+ + Nicotinamide adenine dinucleotide - reduced in the cytosol. 3-methylmalate dehydrogenase (EC 1.1.1), encoded by leuB.
- 2-methyl-3-oxosuccinate + H+ → 2-Oxobutanoate + CO2 in the cytosol. 2-methyl-3-oxosuccinate decarboxylation (EC 4.1.1.3), spontaneous (no gene).
- L-alanylglycine + H2O ⇌ L-Alanine + Glycine in the cytosol. Aminopeptidase, encoded by USA300HOU_RS08170.
- Gly asp L + H2O ⇌ L-Aspartate + Glycine in the cytosol. Aminopeptidase, encoded by USA300HOU_RS08170.
- Gly glu L + H2O ⇌ L-Glutamate + Glycine in the cytosol. Aminopeptidase, encoded by USA300HOU_RS08170.
- Gly pro L + H2O → Glycine + H+ + L-Proline in the cytosol. Aminopeptidase, no gene assigned. Closed in the default model.

Genes: PP_2929, PP_2928, leuC, leuD, leuB, USA300HOU_RS08170